Microbial metabolism in diverse environments - Fructilactobacillus ixorae
KEGG pathway fix01120
Organism: Fructilactobacillus ixorae (Prokaryotes > Bacteria > Bacilli > Fructilactobacillus)
Projected from a reference pathway through KEGG orthologs, so not all of it need apply to this organism.
Class: Pathway map

Pentose phosphate pathway, oxidative phase, glucose-6P => ribulose-5P (module M00006, complete in this genome)
Step 1: beta-D-Glucose 6-phosphate <=> D-Glucono-1,5-lactone 6-phosphate. beta-D-Glucose 6-phosphate + NADP+ <=> D-Glucono-1,5-lactone 6-phosphate + NADPH + H+ (R02736, EC 1.1.1.363, 1.1.1.49). Catalysed by glucose-6-phosphate 1-dehydrogenase: zwf (M8332_00350). Alternatively: beta-D-Glucose 6-phosphate + NAD+ <=> D-Glucono-1,5-lactone 6-phosphate + NADH + H+ (R10907, EC 1.1.1.363). Catalysed by glucose-6-phosphate 1-dehydrogenase: zwf.
Step 2: D-Glucono-1,5-lactone 6-phosphate <=> 6-Phospho-D-gluconate. D-Glucono-1,5-lactone 6-phosphate + H2O <=> 6-Phospho-D-gluconate (R02035, EC 3.1.1.31). Catalysed by 6-phosphogluconolactonase: M8332_02045.
Step 3: 6-Phospho-D-gluconate <=> D-Ribulose 5-phosphate. 6-Phospho-D-gluconate + NADP+ <=> D-Ribulose 5-phosphate + CO2 + NADPH + H+ (R01528, EC 1.1.1.44). Catalysed by 6-phosphogluconate dehydrogenase: gndA (M8332_00345). Alternatively: 6-Phospho-D-gluconate + NAD+ <=> D-Ribulose 5-phosphate + CO2 + NADH + H+ (R10221, EC 1.1.1.343). Catalysed by 6-phosphogluconate dehydrogenase: gndA.

Pentose phosphate pathway, archaea, fructose-6P => ribose-5P (module M00580, complete in this genome)
Step 1: D-Fructose 6-phosphate <=> D-arabino-Hex-3-ulose 6-phosphate. D-arabino-Hex-3-ulose 6-phosphate <=> D-Fructose 6-phosphate (R05339, EC 5.3.1.27). Catalysed by 6-phospho-3-hexuloisomerase: M8332_02215.
Step 2: D-arabino-Hex-3-ulose 6-phosphate <=> D-Ribulose 5-phosphate. D-Ribulose 5-phosphate + Formaldehyde <=> D-arabino-Hex-3-ulose 6-phosphate (R05338, EC 4.1.2.43). Catalysed by 3-hexulose-6-phosphate synthase: hxlA (M8332_02210).
Step 3: D-Ribulose 5-phosphate <=> D-Ribose 5-phosphate. D-Ribose 5-phosphate <=> D-Ribulose 5-phosphate (R01056, EC 5.3.1.6). Catalysed by ribose 5-phosphate isomerase A: rpiA (M8332_01580).

Phosphate acetyltransferase-acetate kinase pathway, acetyl-CoA => acetate (module M00579, complete in this genome)
Step 1: Acetyl-CoA <=> Acetyl phosphate. Acetyl-CoA + Orthophosphate <=> CoA + Acetyl phosphate (R00230, EC 2.3.1.8). Catalysed by phosphate acetyltransferase: pta (M8332_01990).
Step 2: Acetyl phosphate <=> Acetate. ATP + Acetate <=> ADP + Acetyl phosphate (R00315, EC 2.7.2.1). Catalysed by acetate kinase: M8332_02775.

Pentose phosphate pathway (Pentose phosphate cycle) (module M00004, partly present)
Step 1: beta-D-Glucose 6-phosphate <=> D-Glucono-1,5-lactone 6-phosphate. Reaction R02736 (zwf), as in step 1 of module M00006. Alternatively: Reaction R10907 (zwf), as in step 1 of module M00006.
Step 2: D-Glucono-1,5-lactone 6-phosphate <=> 6-Phospho-D-gluconate. Reaction R02035 (M8332_02045), as in step 2 of module M00006.
Step 3: 6-Phospho-D-gluconate <=> D-Ribulose 5-phosphate. Reaction R01528 (gndA), as in step 3 of module M00006. Alternatively: Reaction R10221 (gndA), as in step 3 of module M00006.
Step 4: D-Ribulose 5-phosphate <=> D-Xylulose 5-phosphate (R01529, EC 5.1.3.1). Catalysed by ribulose-phosphate 3-epimerase: rpe (M8332_03325).
Step 5: From the product of step 3: D-Ribulose 5-phosphate <=> D-Ribose 5-phosphate. Reaction R01056 (rpiA), as in step 3 of module M00580.
Step 6: D-Ribose 5-phosphate + D-Xylulose 5-phosphate <=> Sedoheptulose 7-phosphate + D-Glyceraldehyde 3-phosphate. Reaction R01641. No gene is listed for this step.
Step 7: Sedoheptulose 7-phosphate + D-Glyceraldehyde 3-phosphate <=> D-Erythrose 4-phosphate + D-Fructose 6-phosphate. Reaction R08575. No gene is listed for this step.
Step 8: D-Erythrose 4-phosphate + D-Xylulose 5-phosphate <=> D-Fructose 6-phosphate + D-Glyceraldehyde 3-phosphate. Reaction R01067. No gene is listed for this step.
Step 9: D-Fructose 6-phosphate <=> alpha-D-Glucose 6-phosphate. alpha-D-Glucose 6-phosphate <=> D-Fructose 6-phosphate (R13199, EC 5.3.1.9). Catalysed by glucose-6-phosphate isomerase: M8332_02260.
Step 10: alpha-D-Glucose 6-phosphate <=> beta-D-Glucose 6-phosphate (R02739, EC 5.3.1.9). Catalysed by glucose-6-phosphate isomerase: M8332_02260.

Reductive pentose phosphate cycle (Calvin cycle) (module M00165, partly present)
Step 1: CO2 + D-Ribulose 1,5-bisphosphate <=> 3-Phospho-D-glycerate. Reaction R00024. No gene is listed for this step.
Step 2: 3-Phospho-D-glycerate <=> 3-Phospho-D-glyceroyl phosphate. ATP + 3-Phospho-D-glycerate <=> ADP + 3-Phospho-D-glyceroyl phosphate (R01512, EC 2.7.2.3). Catalysed by phosphoglycerate kinase: M8332_01955.
Step 3: 3-Phospho-D-glyceroyl phosphate <=> D-Glyceraldehyde 3-phosphate. D-Glyceraldehyde 3-phosphate + Orthophosphate + NAD+ <=> 3-Phospho-D-glyceroyl phosphate + NADH + H+ (R01061, EC 1.2.1.12). Catalysed by glyceraldehyde 3-phosphate dehydrogenase (phosphorylating): gap (M8332_01950).
Step 4: D-Glyceraldehyde 3-phosphate <=> Glycerone phosphate (R01015, EC 5.3.1.1). Catalysed by triosephosphate isomerase (TIM): tpiA (M8332_01960), tpiA (M8332_02200).
Step 5: D-Glyceraldehyde 3-phosphate + Glycerone phosphate <=> D-Fructose 1,6-bisphosphate. D-Fructose 1,6-bisphosphate <=> Glycerone phosphate + D-Glyceraldehyde 3-phosphate (R01068, EC 4.1.2.13). Catalysed by fructose-bisphosphate aldolase, class II: M8332_00235.
Step 6: D-Fructose 1,6-bisphosphate <=> D-Fructose 6-phosphate. Reaction R00762. No gene is listed for this step.
Step 7: D-Fructose 6-phosphate + D-Glyceraldehyde 3-phosphate <=> D-Erythrose 4-phosphate + D-Xylulose 5-phosphate. Reaction R01067. No gene is listed for this step.
Step 8: D-Erythrose 4-phosphate + Glycerone phosphate <=> Sedoheptulose 1,7-bisphosphate. Sedoheptulose 1,7-bisphosphate <=> Glycerone phosphate + D-Erythrose 4-phosphate (R01829, EC 4.1.2.13). Catalysed by fructose-bisphosphate aldolase, class II: M8332_00235.
Step 9: From the product of step 7: D-Erythrose 4-phosphate + D-Fructose 6-phosphate <=> Sedoheptulose 7-phosphate + D-Glyceraldehyde 3-phosphate. Reaction R08575. No gene is listed for this step.
Step 10: From the product of step 8: Sedoheptulose 1,7-bisphosphate <=> Sedoheptulose 7-phosphate. Reaction R01845. No gene is listed for this step.
Step 11: Sedoheptulose 7-phosphate + D-Glyceraldehyde 3-phosphate <=> D-Ribose 5-phosphate + D-Xylulose 5-phosphate. Reaction R01641. No gene is listed for this step.
Step 12: D-Ribose 5-phosphate <=> D-Ribulose 5-phosphate. Reaction R01056 (rpiA), as in step 3 of module M00580.
Step 13: From the product of step 11: D-Xylulose 5-phosphate <=> D-Ribulose 5-phosphate. Reaction R01529 (rpe), as in step 4 of module M00004.
Step 14: D-Ribulose 5-phosphate <=> D-Ribulose 1,5-bisphosphate. Reaction R01523. No gene is listed for this step.

Further reactions
* Acetyl-CoA <=> Malonyl-CoA. ATP + Acetyl-CoA + HCO3- <=> ADP + Orthophosphate + Malonyl-CoA (R00742, EC 6.4.1.2). Catalysed by acetyl-CoA carboxylase, biotin carboxylase subunit: M8332_00820; acetyl-CoA carboxylase carboxyl transferase subunit alpha: M8332_00830; acetyl-CoA carboxylase carboxyl transferase subunit beta: M8332_00825; acetyl-CoA carboxylase biotin carboxyl carrier protein: M8332_00810.
* Fumarate <=> (S)-Malate. (S)-Malate <=> Fumarate + H2O (R01082, EC 4.2.1.2). Catalysed by fumarate hydratase, class II: M8332_00765.
* Acetoacetyl-CoA <=> Acetyl-CoA. 2 Acetyl-CoA <=> CoA + Acetoacetyl-CoA (R00238, EC 2.3.1.9). Catalysed by acetyl-CoA C-acetyltransferase: M8332_06500.
* Acetaldehyde <=> Acetyl-CoA. Acetaldehyde + CoA + NAD+ <=> Acetyl-CoA + NADH + H+ (R00228, EC 1.2.1.10). Catalysed by acetaldehyde dehydrogenase / alcohol dehydrogenase: adhE (M8332_00915).
* Glycine <=> L-Serine. 5,10-Methylenetetrahydrofolate + Glycine + H2O <=> Tetrahydrofolate + L-Serine (R00945, EC 2.1.2.1). Catalysed by glycine hydroxymethyltransferase: M8332_02395, M8332_05635.
* 2-Phospho-D-glycerate <=> Phosphoenolpyruvate. 2-Phospho-D-glycerate <=> Phosphoenolpyruvate + H2O (R00658, EC 4.2.1.11). Catalysed by enolase 1/2/3: eno (M8332_01965).
* Formate + Tetrahydrofolate <=> 10-Formyltetrahydrofolate. Tetrahydrofolate + Formate + ATP <=> ADP + Orthophosphate + 10-Formyltetrahydrofolate (R00943, EC 6.3.4.3). Catalysed by formate--tetrahydrofolate ligase: M8332_05345.
* 10-Formyltetrahydrofolate <=> 5,10-Methenyltetrahydrofolate. 5,10-Methenyltetrahydrofolate + H2O <=> 10-Formyltetrahydrofolate + H+ (R01655, EC 3.5.4.9). Catalysed by methylenetetrahydrofolate dehydrogenase (NADP+) / methenyltetrahydrofolate cyclohydrolase: M8332_03260.
* 5,10-Methenyltetrahydrofolate <=> 5,10-Methylenetetrahydrofolate. 5,10-Methylenetetrahydrofolate + NADP+ <=> 5,10-Methenyltetrahydrofolate + NADPH (R01220, EC 1.5.1.5). Catalysed by methylenetetrahydrofolate dehydrogenase (NADP+) / methenyltetrahydrofolate cyclohydrolase: M8332_03260.
* 5,10-Methylenetetrahydrofolate <=> 5-Methyltetrahydrofolate. 5-Methyltetrahydrofolate + NAD+ <=> 5,10-Methylenetetrahydrofolate + NADH + H+ (R07168, EC 1.5.1.54). Catalysed by methylenetetrahydrofolate reductase (NADH): M8332_00400.
* L-Aspartate <=> 4-Phospho-L-aspartate. ATP + L-Aspartate <=> ADP + 4-Phospho-L-aspartate (R00480, EC 2.7.2.4). Catalysed by aspartate kinase: M8332_00270.
* 4-Phospho-L-aspartate <=> L-Aspartate 4-semialdehyde. L-Aspartate 4-semialdehyde + Orthophosphate + NADP+ <=> 4-Phospho-L-aspartate + NADPH + H+ (R02291, EC 1.2.1.11). Catalysed by aspartate-semialdehyde dehydrogenase: M8332_00300.
* Pyruvate <=> Phosphoenolpyruvate. ATP + Pyruvate <=> ADP + Phosphoenolpyruvate (R00200, EC 2.7.1.40). Catalysed by pyruvate kinase: pyk (M8332_03760).
* 3-Phospho-D-glycerate <=> 3-Phosphonooxypyruvate. 3-Phospho-D-glycerate + NAD+ <=> 3-Phosphonooxypyruvate + NADH + H+ (R01513, EC 1.1.1.95). Catalysed by D-3-phosphoglycerate dehydrogenase / 2-oxoglutarate reductase: M8332_04890.
* D-Fructose 6-phosphate <=> D-Erythrose 4-phosphate. D-Fructose 6-phosphate + Orthophosphate <=> Acetyl phosphate + D-Erythrose 4-phosphate + H2O (R00761, EC 4.1.2.22). Catalysed by xylulose-5-phosphate/fructose-6-phosphate phosphoketolase: M8332_06145.
* D-Ribose 5-phosphate <=> 5-Phospho-alpha-D-ribose 1-diphosphate. ATP + D-Ribose 5-phosphate <=> AMP + 5-Phospho-alpha-D-ribose 1-diphosphate (R01049, EC 2.7.6.1). Catalysed by ribose-phosphate pyrophosphokinase: M8332_01345, M8332_04425.
* L-Serine <=> 5,10-Methylenetetrahydromethanopterin. L-Serine + 5,6,7,8-Tetrahydromethanopterin <=> 5,10-Methylenetetrahydromethanopterin + Glycine + H2O (R09099, EC 2.1.2.1). Catalysed by glycine hydroxymethyltransferase: M8332_02395, M8332_05635.
* 2-Phospho-D-glycerate <=> 3-Phospho-D-glycerate (R01518, EC 5.4.2.11). Catalysed by 2,3-bisphosphoglycerate-dependent phosphoglycerate mutase: M8332_01200, M8332_01570.
* alpha-D-Glucose 6-phosphate <=> beta-D-Fructose 6-phosphate (R02740, EC 5.3.1.9). Catalysed by glucose-6-phosphate isomerase: M8332_02260.
* D-Gluconic acid <=> 6-Phospho-D-gluconate. ATP + D-Gluconic acid <=> ADP + 6-Phospho-D-gluconate (R01737, EC 2.7.1.12). Catalysed by gluconokinase: gntK (M8332_04915).
* L-Aspartate 4-semialdehyde <=> (2S,4S)-4-Hydroxy-2,3,4,5-tetrahydrodipicolinate. L-Aspartate 4-semialdehyde + Pyruvate <=> (2S,4S)-4-Hydroxy-2,3,4,5-tetrahydrodipicolinate + H2O (R10147, EC 4.3.3.7). Catalysed by 4-hydroxy-tetrahydrodipicolinate synthase: dapA (M8332_00290).
* Ammonia <=> L-Glutamine. ATP + L-Glutamate + Ammonia <=> ADP + Orthophosphate + L-Glutamine (R00253, EC 6.3.1.2). Catalysed by glutamine synthetase: glnA (M8332_01515).
* 3'-Phosphoadenylyl sulfate <=> Adenylyl sulfate. 3'-Phosphoadenylyl sulfate + H2O <=> Adenylyl sulfate + Orthophosphate (R00508, EC 3.1.3.7). Catalysed by bifunctional oligoribonuclease and PAP phosphatase NrnA: M8332_02630.
* D-Glucose 1-phosphate <=> UDP-glucose. UTP + D-Glucose 1-phosphate <=> Diphosphate + UDP-glucose (R00289, EC 2.7.7.9). Catalysed by UTP--glucose-1-phosphate uridylyltransferase: galU (M8332_00475).
* (R)-Lactate <=> Pyruvate. (R)-Lactate + NAD+ <=> Pyruvate + NADH + H+ (R00704, EC 1.1.1.28). Catalysed by D-lactate dehydrogenase (quinone): dld (M8332_02185); D-lactate dehydrogenase: M8332_05530.
* Ethanol <=> Acetaldehyde. Ethanol + NAD+ <=> Acetaldehyde + NADH + H+ (R00754, EC 1.1.1.1). Catalysed by alcohol dehydrogenase: M8332_05665; acetaldehyde dehydrogenase / alcohol dehydrogenase: adhE; alcohol dehydrogenase, propanol-preferring: adhP (M8332_00910).
* D-Fructose 1-phosphate <=> Glycerone phosphate. D-Fructose 1-phosphate <=> Glycerone phosphate + D-Glyceraldehyde (R02568, EC 4.1.2.13). Catalysed by fructose-bisphosphate aldolase, class II: M8332_00235.
* beta-D-Glucose <=> D-Glucono-1,5-lactone. beta-D-Glucose + NAD+ <=> D-Glucono-1,5-lactone + NADH + H+ (R01520, EC 1.1.1.47). Catalysed by glucose 1-dehydrogenase: M8332_00480.
* beta-D-Glucose <=> D-Glucono-1,5-lactone. beta-D-Glucose + NADP+ <=> D-Glucono-1,5-lactone + NADPH + H+ (R01521, EC 1.1.1.47). Catalysed by glucose 1-dehydrogenase: M8332_00480.
* beta-D-Glucose <=> beta-D-Glucose 6-phosphate. ATP + beta-D-Glucose <=> ADP + beta-D-Glucose 6-phosphate (R01600, EC 2.7.1.2). Catalysed by glucokinase: M8332_03200.
* alpha-D-Glucose <=> alpha-D-Glucose 6-phosphate. ATP + alpha-D-Glucose <=> ADP + alpha-D-Glucose 6-phosphate (R01786, EC 2.7.1.2). Catalysed by glucokinase: M8332_03200.
* D-Glucose 1-phosphate <=> alpha-D-Glucose 6-phosphate (R00959, EC 5.4.2.2). Catalysed by phosphoglucomutase: M8332_00650.
* Butanal <=> Butanoyl-CoA. Butanal + CoA + NAD+ <=> Butanoyl-CoA + NADH + H+ (R01172, EC 1.2.1.10). Catalysed by acetaldehyde dehydrogenase / alcohol dehydrogenase: adhE.
* (S)-Lactate <=> Pyruvate. (S)-Lactate + NAD+ <=> Pyruvate + NADH + H+ (R00703, EC 1.1.1.27). Catalysed by L-lactate dehydrogenase: M8332_01680, M8332_05330.
* (S)-Lactate <=> (S)-Malate. (S)-Malate <=> (S)-Lactate + CO2 (R11074, EC 4.1.1.101). Catalysed by malolactic enzyme: M8332_06210.
* N-Succinyl-LL-2,6-diaminoheptanedioate <=> LL-2,6-Diaminoheptanedioate. N-Succinyl-LL-2,6-diaminoheptanedioate + H2O <=> Succinate + LL-2,6-Diaminoheptanedioate (R02734, EC 3.5.1.18). Catalysed by succinyl-diaminopimelate desuccinylase: M8332_02155, M8332_02175, M8332_04100.
* LL-2,6-Diaminoheptanedioate <=> meso-2,6-Diaminoheptanedioate (R02735, EC 5.1.1.7). Catalysed by diaminopimelate epimerase: dapF (M8332_00265).
* meso-2,6-Diaminoheptanedioate <=> L-Lysine. meso-2,6-Diaminoheptanedioate <=> L-Lysine + CO2 (R00451, EC 4.1.1.20). Catalysed by diaminopimelate decarboxylase: lysA (M8332_00275).
* 2,3,4,5-Tetrahydrodipicolinate <=> (2S,4S)-4-Hydroxy-2,3,4,5-tetrahydrodipicolinate. 2,3,4,5-Tetrahydrodipicolinate + NAD+ + H2O <=> (2S,4S)-4-Hydroxy-2,3,4,5-tetrahydrodipicolinate + NADH + H+ (R04198, EC 1.17.1.8). Catalysed by 4-hydroxy-tetrahydrodipicolinate reductase: dapB (M8332_00295).
* 2,3,4,5-Tetrahydrodipicolinate <=> (2S,4S)-4-Hydroxy-2,3,4,5-tetrahydrodipicolinate. 2,3,4,5-Tetrahydrodipicolinate + NADP+ + H2O <=> (2S,4S)-4-Hydroxy-2,3,4,5-tetrahydrodipicolinate + NADPH + H+ (R04199, EC 1.17.1.8). Catalysed by 4-hydroxy-tetrahydrodipicolinate reductase: dapB.
* trans-3-Chloro-2-propene-1-ol <=> trans-3-Chloroallyl aldehyde. trans-3-Chloro-2-propene-1-ol + NAD+ <=> trans-3-Chloroallyl aldehyde + NADH + H+ (R05233, EC 1.1.1.1). Catalysed by alcohol dehydrogenase: M8332_05665; acetaldehyde dehydrogenase / alcohol dehydrogenase: adhE; alcohol dehydrogenase, propanol-preferring: adhP.
* cis-3-Chloro-2-propene-1-ol <=> cis-3-Chloroallyl aldehyde. cis-3-Chloro-2-propene-1-ol + NAD+ <=> cis-3-Chloroallyl aldehyde + NADH + H+ (R05234, EC 1.1.1.1). Catalysed by alcohol dehydrogenase: M8332_05665; acetaldehyde dehydrogenase / alcohol dehydrogenase: adhE; alcohol dehydrogenase, propanol-preferring: adhP.
* 1-Hydroxymethylnaphthalene <=> 1-Naphthaldehyde. 1-Hydroxymethylnaphthalene + NAD+ <=> 1-Naphthaldehyde + NADH + H+ (R06917, EC 1.1.1.1). Catalysed by alcohol dehydrogenase: M8332_05665; acetaldehyde dehydrogenase / alcohol dehydrogenase: adhE; alcohol dehydrogenase, propanol-preferring: adhP.
* (2-Naphthyl)methanol <=> 2-Naphthaldehyde. (2-Naphthyl)methanol + NAD+ <=> 2-Naphthaldehyde + NADH + H+ (R06927, EC 1.1.1.1). Catalysed by alcohol dehydrogenase: M8332_05665; acetaldehyde dehydrogenase / alcohol dehydrogenase: adhE; alcohol dehydrogenase, propanol-preferring: adhP.

Modules complete in this genome
* Pentose phosphate pathway, oxidative phase, glucose-6P => ribulose-5P (M00006)
* Phosphate acetyltransferase-acetate kinase pathway, acetyl-CoA => acetate (M00579)
* Pentose phosphate pathway, archaea, fructose-6P => ribose-5P (M00580)
